AGORA2 Peptostreptococcus anaerobius DSM 2949: Galactose metabolism
Organism: Peptostreptococcus anaerobius DSM 2949
5 reactions and 5 genes.
Reactions are grouped by the subsystem they have in other AGORA2 strains.

- 2-Dehydro-3-deoxy-D-galactonate 6-phosphate <=> Glyceraldehyde 3-phosphate + Pyruvate in the cytoplasm. 2-dehydro-3-deoxy-6-phosphogalactonate aldolase (EC 4.1.2.21), encoded by g.29656.CDS.459.
- D-galactopyranose 1-phosphate + H+ + UTP <=> Diphosphate + UDP-D-galactose(2-) in the cytoplasm. Galactose-1-Phosphate Uridylyltransferase (EC 2.7.7.10, 2.7.7.64), encoded by g.29656.CDS.734.
- UDPglucose <=> UDP-D-galactose(2-) in the cytoplasm. UDPglucose 4-Epimerase (EC 5.1.3.2), encoded by g.29656.CDS.1322.
- D-Glucose 1-phosphate + H+ + UTP => Diphosphate + UDPglucose in the cytoplasm. UTP-glucose-1-phosphate uridylyltransferase (irreversible) (EC 2.7.7.64, 2.7.7.9), no gene assigned.
- Galactitol 1-phosphate + NAD+ <=> H+ + NADH + D-Tagatose 6-phosphate in the cytoplasm. Galactitol-1-phosphate dehydrogenase (EC 1.1.1.251), encoded by g.29656.CDS.1211 or g.29656.CDS.1073 or g.29656.CDS.1211 or g.29656.CDS.1073.